One subsystem of Model Exported from COBRA Toolbox (sybirg/S12_gem), a genome-scale metabolic model of an organism or community that the file does not name: 8 reactions and 9 genes.

1. guanine deaminase
   guanine + H+ + H2O => ammonium + xanthine  (unknownCompartment1)
   Genes: RPPX_RS01520

2. 2-iminopropanoate deaminase
   2-iminopropanoate + H2O => ammonium + pyruvate  (unknownCompartment1)
   Genes: RPPX_RS09985

3. acetate kinase
   acetate + ATP <=> acetyl phosphate + ADP  (unknownCompartment1)
   Genes: RPPX_RS14995

4. phosphate acetyltransferase;phosphotransacetylase
   acetyl-CoA + phosphate <=> acetyl phosphate + CoA  (unknownCompartment1)
   Genes: RPPX_RS05280

5. serine hydroxymethyltransferase;5,10-methylenetetrahydrofolate:glycine hydroxymethyltransferase
   L-serine + H4PteGlun <=> glycine + (-)CH2H4folate + H2O  (unknownCompartment1)
   Genes: RPPX_RS05840 or RPPX_RS07670

6. NADP-dependent methylene tetrahydrofolate dehydrogenase;NADP+-dependent methylenetetrahydrofolate dehydrogenase;NADP-dependent methylenetetrahydrofolate dehydrogenase;5,10-methylenetetrahydrofolate:NADP+ oxidoreductase
   (-)CH2H4folate + NADP+ <=> 5-10-METHENYL-THF-GLU-N + NADPH  (unknownCompartment1)
   Genes: RPPX_RS18685

7. methenyl tetrahydrofolate cyclohydrolase;methenyltetrahydrofolate cyclohydrolase;5,10-methenyltetrahydrofolate 5-hydrolase (decyclizing);5,10-methenyl-tetrahydropteroyl-[gamma-Glu] 5-hydrolase (decyclizing)
   5-10-METHENYL-THF-GLU-N + H2O <=> FORMYL-THF-GLU-N + H+  (unknownCompartment1)
   Genes: RPPX_RS18685

8. 10-formyltetrahydrofolate hydrolase;formyltetrahydrofolate deformylase
   FORMYL-THF-GLU-N + H2O => formate + H+ + H4PteGlun  (unknownCompartment1)
   Genes: RPPX_RS07645 or RPPX_RS14550

Genes: RPPX_RS01520, RPPX_RS05840, RPPX_RS07670, RPPX_RS09985, RPPX_RS07645, RPPX_RS14550, RPPX_RS14995, RPPX_RS05280, RPPX_RS18685

Subsystem: purine nucleobases degradation II (anaerobic)